Histidine metabolism in [Eubacterium] sp. CAG:581 (metagenomic species pangenome msp_0529)
Subsystem of Gut microbiome atlas model msp_0529, a genome-scale metabolic model of [Eubacterium] sp. CAG:581 (metagenomic species pangenome msp_0529). It holds 12 reactions.
The model file names no subsystems; reactions are grouped by the subsystem or pathway that their identifiers have in BiGG, VMH, KEGG or MetaCyc, so a group may be only a fragment of its pathway.

1. 1-(5-Phospho-D-ribosyl)-ATP:pyrophosphate phosphoribosyl-transferase, EC 2.4.2.17
   ATP + PRPP => PPi + Phosphoribosyl-ATP  (cytosol)

2. Phosphoribosyl-ATP pyrophosphohydrolase, EC 3.6.1.31
   H2O + Phosphoribosyl-ATP => PPi + Phosphoribosyl-AMP  (cytosol)

3. 1-(5-phospho-D-ribosyl)-AMP 1,6-hydrolase, EC 3.5.4.19
   H2O + Phosphoribosyl-AMP <=> phosphoribosylformiminoaicar-phosphate  (cytosol)

4. N-(5'-Phospho-D-ribosylformimino)-5-amino-1-, EC 5.3.1.16
   phosphoribosylformiminoaicar-phosphate <=> phosphoribulosylformimino-AICAR-phosphate  (cytosol)

5. Imidazole-glycerol-3-phosphate synthase, EC 2.4.2.-, 4.1.3.-, 4.3.2.10
   L-Glutamine + phosphoribulosylformimino-AICAR-phosphate => L-Glutamate + H+ + D-erythro-imidazol-glycerol-phosphate + AICAR  (cytosol)

6. N-Formimino-L-glutamate formiminohydrolase, EC 3.5.3.8
   L-Glutamate + Formamide => H2O + N-Formimino-L-glutamate  (cytosol)

7. 5-Amino-2-oxopentanoate:2-oxoglutarate aminotransferase, EC 2.6.1.9
   2-Oxoglutarate + L-histidinol-phosphate <=> L-Glutamate + imidazole acetol-phosphate  (cytosol)

8. D-erythro-1-(Imidazol-4-yl)glycerol 3-phosphate hydro-lyase, EC 4.2.1.19
   D-erythro-imidazol-glycerol-phosphate => H2O + imidazole acetol-phosphate  (cytosol)

9. L-Histidine:beta-alanine ligase (AMP-forming), EC 6.3.2.11
   ATP + beta-Alanine + L-Histidine => PPi + AMP + Carnosine  (cytosol)

10. 4-imidazolone-5-propanoate amidohydrolase, EC 3.5.2.7
   H2O + 4-Imidazolone-5-propanoate => N-Formimino-L-glutamate  (cytosol)

11. L-Histidinol-phosphate phosphohydrolase, EC 3.1.3.15
   H2O + L-histidinol-phosphate => Phosphate + H+ + L-Histidinol  (cytosol)

12. N(pai)-Methyl-L-histidine:beta-alanine ligase (AMP-forming), EC 3.4.13.20, 6.3.2.11
   ATP + beta-Alanine + 1-Methylhistidine => PPi + AMP + Anserine  (cytosol)